Megasphaera_sp__UPII_135-E_SEED_model (LuisSoares/MMinte): Peptidoglycan biosynthesis
Organism: Megasphaera sp. UPII 135-E
6 reactions and 6 genes.
The model file names no subsystems; reactions are grouped by the subsystem or pathway that their identifiers have in BiGG, VMH, KEGG or MetaCyc, so a group may be only a fragment of its pathway.

1. UDP N acetylmuramoyl L alanyl D glutamate L lysine gamma ligase ADP forming, EC 6.3.2.7
   ATP + L-Lysine + UDP-N-acetylmuramoyl-L-alanyl-D-glutamate <-> ADP + Phosphate + H+ + UDP-N-acetylmuramoyl-L-alanyl-D-glutamyl-L-lysine  (cytosol_0)
   Genes: fig|1000569.4.peg.684 or RefSeq.1000569.4.NZ_AFUG01000021.CDS.36629.37228.fwd

2. Undecaprenyl-diphosphate phosphohydrolase, EC 3.6.1.27
   H2O + Bactoprenyl diphosphate -> Phosphate + 2 H+ + Undecaprenylphosphate  (cytosol_0)
   Genes: fig|1000569.4.peg.1044

3. UDPMurAcoyl L Ala D gamma Glu L Lys D Ala D Ala undecaprenyl phosphate phospho N acetylmuramoyl pentapeptide transferase, EC 2.7.8.13
   Undecaprenylphosphate + UDPMurAc(oyl-L-Ala-D-gamma-Glu-L-Lys-D-Ala-D-Ala) <-> UMP + MurAc(oyl-L-Ala-D-gamma-Glu-L-Lys-D-Ala-D-Ala)-diphospho- undecaprenol  (cytosol_0)
   Genes: RefSeq.1000569.4.NZ_AFUG01000008.CDS.72517.73494.rev or fig|1000569.4.peg.348

4. UDP N acetylmuramoyl L alanyl gamma D glutamyl meso 2 6 diaminopimeloyl D alanyl D alanine undecaprenyl phosphate phospho N acetylmuramoyl pentapeptide transferase, EC 2.7.8.13
   Undecaprenylphosphate + UDP-N-acetylmuramoyl-L-alanyl-D-glutamyl-6-carboxy-L-lysyl-D-alanyl- D-alanine <-> UMP + Undecaprenyl-diphospho-N-acetylmuramoyl-L-alanyl-D-glutamyl-meso-2-6-diaminopimeloyl-D-alanyl-D-alanine  (cytosol_0)
   Genes: RefSeq.1000569.4.NZ_AFUG01000008.CDS.72517.73494.rev or fig|1000569.4.peg.348

5. UDP N acetyl D glucosamine undecaprenyl diphospho N acetylmuramoyl L alanyl gamma D glutamyl meso 2 6 diaminopimeloyl D alanyl D alanine 4 beta N acetylglucosaminlytransferase, EC 2.4.1.227
   UDP-N-acetylglucosamine + Undecaprenyl-diphospho-N-acetylmuramoyl-L-alanyl-D-glutamyl-meso-2-6-diaminopimeloyl-D-alanyl-D-alanine <-> UDP + Undecaprenyl-diphospho-N-acetylmuramoyl--N-acetylglucosamine-L-ala-D-glu-meso-2-6-diaminopimeloyl-D-ala-D-ala  (cytosol_0)
   Genes: fig|1000569.4.peg.346

6. UDP N acetyl D glucosamine N acetyl alpha D muramyloyl L Ala gamma D Glu L Lys D Ala D Ala diphosphoundecaprenol 4 beta N acetylglucosaminlytransferase, EC 2.4.1.227
   UDP-N-acetylglucosamine + MurAc(oyl-L-Ala-D-gamma-Glu-L-Lys-D-Ala-D-Ala)-diphospho- undecaprenol <-> UDP + Undecaprenyl-diphospho-N-acetylmuramoyl-(N-acetylglucosamine)-L-alanyl-gamma-D-glutamyl-L-lysyl-D-alanyl-D-alanine  (cytosol_0)
   Genes: fig|1000569.4.peg.346

Genes: fig|1000569.4.peg.346, RefSeq.1000569.4.NZ_AFUG01000008.CDS.72517.73494.rev, fig|1000569.4.peg.348, fig|1000569.4.peg.684, RefSeq.1000569.4.NZ_AFUG01000021.CDS.36629.37228.fwd, fig|1000569.4.peg.1044